Reactions with no subsystem in Burkholderia cenocepacia (part 3 of 4)
Subsystem of all_models_refined (auz107/DS_Lab), a genome-scale metabolic model of Burkholderia cenocepacia. It holds 867 reactions.

- Glycine[e] + Sodium[e] => Glycine + Sodium. probable AGCS sodium/alanine/glycine symporter, no gene assigned.
- Sodium[e] + L-Proline[e] => L-Proline + Sodium. PROt4, no gene assigned.
- L-Proline + NADP+ <=> (S)-1-Pyrroline-5-carboxylate + NADPH + 2 H+. L-Proline:NADP+ 5-oxidoreductase, no gene assigned.
- L-Glutamate 5-semialdehyde <=> (S)-1-Pyrroline-5-carboxylate + H2O + H+. L-Glutamate 5-semialdehyde >=< (S)-1-Pyrroline-5-carboxylate + H2O, no gene assigned.
- (S)-1-Pyrroline-5-carboxylate + 2 H2O + NADP+ => L-Glutamate + NADPH + H+. L-1-Pyrroline-5-carboxylate:NAD+ oxidoreductase, no gene assigned.
- L-Glutamate + UDP-L-Ara4O => UDP-L-Ara4N + 2-Oxoglutarate. UDP-L-Ara4O + L-Glutamate >=< UDP-L-Ara4N + 2-Oxoglutarate, no gene assigned.
- O-Phospho-L-serine + 2-Oxoglutarate => L-Glutamate + 3-Phosphonooxypyruvate. 3-Phosphoserine:2-oxoglutarate aminotransferase, no gene assigned.
- N2-Succinyl-L-ornithine + 2-Oxoglutarate => L-Glutamate + N2-Succinyl-L-glutamate 5-semialdehyde. N2-Succinyl-L-ornithine:2-oxo-acid aminotransferase, no gene assigned.
- H2O + N2-Succinyl-L-glutamate 5-semialdehyde + NAD+ => N2-Succinyl-L-glutamate + 2 H+ + NADH. N2-Succinyl-L-glutamate 5-semialdehyde:NAD+ oxidoreductase, no gene assigned.
- H2O + N2-Succinyl-L-glutamate => L-Glutamate + Succinate. N2-Succinyl-L-glutamate + H2O >=< L-Glutamate + Succinate, no gene assigned.
- 10-Formyltetrahydrofolate + UDP-L-Ara4N => Tetrahydrofolate + UDP-L-Ara4-Formyl-N. 10-Formyltetrahydrofolate + UDP-L-Ara4N >=< Tetrahydrofolate + UDP-L-Ara4FN, no gene assigned.
- (S)-1-Pyrroline-5-carboxylate + 2 H2O + NAD+ => L-Glutamate + H+ + NADH. L-1-Pyrroline-5-carboxylate:NAD+ oxidoreductase, no gene assigned.
- Malonate[e] + Sodium[e] => Malonate + Sodium. malonate transport, no gene assigned.
- Malonate + H+ => Acetate + CO2. malonate decarboxylase, no gene assigned.
- 4-Hydroxy-L-proline[e] + Sodium[e] => 4-Hydroxy-L-proline + Sodium. L-Hydroxyproline transport via sodium, no gene assigned.
- 4-Hydroxy-L-proline + NAD+ => L-1-Pyrroline-3-hydroxy-5-carboxylate + H+ + NADH. 4-Hydroxy-L-proline:NAD+ 5-oxidoreductase, no gene assigned.
- L-1-Pyrroline-3-hydroxy-5-carboxylate + 2 H2O + NAD+ => L-erythro-4-Hydroxyglutamate + H+ + NADH. L-1-Pyrroline-3-hydroxy-5-carboxylate:NAD+ oxidoreductase, no gene assigned.
- H+[e] + 2-Dehydro-3-deoxy-D-gluconate[e] <=> 2-Dehydro-3-deoxy-D-gluconate + H+. 2-dehydro-3-deoxy-D-gluconate transport via proton symport, reversible, no gene assigned.
- 2-Dehydro-3-deoxy-D-gluconate + ATP => ADP + 2-Dehydro-3-deoxy-6-phospho-D-gluconate + H+. ATP:2-dehydro-3-deoxy-D-gluconate 6-phosphotransferase, no gene assigned.
- 2 H+[e] + Succinamic Acid[e] <=> Succinamic Acid + 2 H+. Succinamic acid transport via proton, no gene assigned.
- H+[e] + Orthophosphate[e] <=> Orthophosphate + H+. phosphate reversible transport via symport, no gene assigned.
- H+[e] + Quinate[e] <=> Quinate + H+. Quinic acid transport via proton, no gene assigned.
- H+[e] + (R)-Lactate[e] <=> (R)-Lactate + H+. D-lactate transport via proton symport, no gene assigned.
- (R)-Lactate + Ubiquinone-8 => Ubiquinol-8 + Pyruvate. LDH_D2, no gene assigned.
- H+[e] + L-Lactate[e] <=> L-Lactate + H+. L-LACt2r, no gene assigned.
- Ubiquinone-8 + L-Lactate => Ubiquinol-8 + Pyruvate. L-LACD2, no gene assigned.
- H+[e] + Citrate[e] + Magnesium[e] => H+ + Citrate + Magnesium. citrate transport in via Mg complex, no gene assigned.
- Magnesium <=> Magnesium[e]. magnesium transport in/out via permease (no H+), no gene assigned.
- Magnesium[e] + H2O + ATP => ADP + Orthophosphate + H+ + Magnesium. magnesium transport via ABC system irreversible, no gene assigned.
- H+[e] + Thymidine[e] => Thymidine + H+. THMDt2, no gene assigned.
- Thymidine + Orthophosphate <=> 2-Deoxy-D-ribose 1-phosphate + Thymine. Thymidine:orthophosphate deoxyribosyltransferase, no gene assigned.
- 2 H+[e] + NADP+ + NADH => NADPH + 2 H+ + NAD+. THD2, no gene assigned.
- (S)-Malate[e] + 2 H+[e] => (S)-Malate + 2 H+. Malate transport via proton symport (2 H), no gene assigned.
- H+[e] + Cobalt => Cobalt[e] + H+. cobalt transport out via antiport, no gene assigned.
- Cobalt <=> Cobalt[e]. cobalt transport in/out via permease (no H+), no gene assigned.
- H+[e] + Fumarate[e] => Fumarate + H+. fumarate transport in/out via proton symport, no gene assigned.
- H+[e] + Uridine[e] => H+ + Uridine. URIt2r, no gene assigned.
- 2 H+[e] + Fumarate[e] => Fumarate + 2 H+. Fumarate transport via proton symport (2 H), no gene assigned.
- 2 H+[e] + Succinate[e] => Succinate + 2 H+. SUCCt2_2, no gene assigned.
- 4 H+[e] + ADP + Orthophosphate => H2O + 3 H+ + ATP. ATP synthase (four protons for one ATP), no gene assigned.
- H+[e] + L-Aspartate[e] => L-Aspartate + H+. L-aspartate transport in via proton symport, no gene assigned.
- L-Aspartate + ATP + 1-(5-Phospho-D-ribosyl)-5-amino-4-imidazolecarboxylate <=> 1-(5'-Phosphoribosyl)-5-amino-4-(N-succinocarboxamide)-imidazole + ADP + Orthophosphate + H+. 1-(5-Phosphoribosyl)-5-amino-4-carboxyimidazole:L-aspartate ligase(ADP-forming), no gene assigned.
- L-Aspartate + H+ <=> D-Aspartate. L-Aspartate racemase, no gene assigned.
- Oxygen + L-Aspartate => Iminoaspartate + H2O2. L-Aspartate + Oxygen >=< Iminoaspartate + H2O2, no gene assigned.
- Prephenate + L-Aspartate + H+ => Oxaloacetate + L-Arogenate. L-Aspartate:2-oxoglutarate aminotransferase (R), no gene assigned.
- L-Arogenate => L-Phenylalanine + H2O + CO2. L-Arogenate hydro-lyase (decarboxylating), no gene assigned.
- L-Phenylalanine + Oxygen + Tetrahydrobiopterin => H2O + L-Tyrosine + Dihydrobiopterin. L-Phenylalanine,tetrahydrobiopterin:oxygen oxidoreductase(4-hydroxylating), no gene assigned.
- H+ + Dihydrobiopterin + NADH => Tetrahydrobiopterin + NAD+. NADH:6,7-dihydropteridine oxidoreductase, no gene assigned.
- L-Aspartate + H+ => CO2 + beta-Alanine. L-Aspartate 1-carboxy-lyase, no gene assigned.
- L-Aspartate => Fumarate + H+ + NH3. L-Aspartate ammonia-lyase, no gene assigned.
- L-Aspartate + ATP => ADP + 4-Phospho-L-aspartate. ATP:L-aspartate 4-phosphotransferase, no gene assigned.
- L-Aspartate 4-semialdehyde + Orthophosphate + NADP+ <=> 4-Phospho-L-aspartate + NADPH + H+. L-Aspartate-4-semialdehyde:NADP+ oxidoreductase (phosphorylating), no gene assigned.
- Carbamoyl phosphate + L-Aspartate => Orthophosphate + N-Carbamoyl-L-aspartate + H+. Carbamoyl-phosphate:L-aspartate carbamoyltransferase, no gene assigned.
- H2O + (S)-Dihydroorotate <=> N-Carbamoyl-L-aspartate + H+. (S)-Dihydroorotate amidohydrolase, no gene assigned.
- L-Aspartate + ATP + L-Citrulline => Diphosphate + AMP + H+ + N-(L-Arginino)succinate. L-Citrulline:L-aspartate ligase (AMP-forming), no gene assigned.
- N-(L-Arginino)succinate => L-Arginine + Fumarate. N-(L-Argininosuccinate) arginie-lyase, no gene assigned.
- Succinyl-CoA + L-Arginine => N2-Succinyl-L-arginine + H+ + CoA. Succinyl-CoA:L-arginine N2-succinyltransferase, no gene assigned.
- N2-Succinyl-L-arginine + 2 H2O => N2-Succinyl-L-ornithine + CO2 + 2 NH3. N2-Succinyl-L-arginine >=< N2-Succinyl-L-ornithine + CO2 + 2 NH3, no gene assigned.
- L-Arginine + H+ => CO2 + Agmatine. L-Arginine carboxy-lyase, no gene assigned.
- H2O + Agmatine => Urea + Putrescine. Agmatine amidinohydrolase, no gene assigned.
- Urea + H2O => CO2 + 2 NH3. Urea amidohydrolase, no gene assigned.
- Putrescine[e] + L-Ornithine <=> L-Ornithine[e] + Putrescine. putrescine/ornithine antiporter, no gene assigned.
- L-Ornithine[e] + H2O + ATP => L-Ornithine + ADP + Orthophosphate + H+. ornithine transport via ABC system, no gene assigned.
- L-Ornithine + Carbamoyl phosphate <=> Orthophosphate + H+ + L-Citrulline. Carbamoyl-phosphate:L-ornithine carbamoyltransferase, no gene assigned.
- L-Ornithine => Putrescine + CO2. L-Ornithine carboxy-lyase, no gene assigned.
- L-Ornithine => L-Proline + H+ + NH3. L-Ornithine ammonia-lyase(cyclizing), no gene assigned.
- IMP + L-Aspartate + GTP => GDP + N6-(1,2-Dicarboxyethyl)-AMP + Orthophosphate + 2 H+. IMP:L-aspartate ligase (GDP-forming), no gene assigned.
- Shikimate[e] + H+[e] => Shikimate + H+. Shikimate transporter via proton, no gene assigned.
- Shikimate + ATP => ADP + Shikimate 3-phosphate + H+. ATP:shikimate 3-phosphotransferase, no gene assigned.
- 2 H+[e] + L-Aspartate[e] => L-Aspartate + 2 H+. Aspartate transport via proton symport (2 H), no gene assigned.
- H+[e] + L-Phenylalanine[e] => L-Phenylalanine + H+. PHEt2r, no gene assigned.
- 4-Aminobutanoate[e] + H+[e] => 4-Aminobutanoate + H+. ABUTt2, no gene assigned.
- H2O + Succinate semialdehyde + NADP+ => NADPH + Succinate + 2 H+. Succinate-semialdehyde:NADP+ oxidoreductase, no gene assigned.
- H2O + L-Histidinol phosphate => L-Histidinol + Orthophosphate. L-Histidinol-phosphate phosphohydrolase, no gene assigned.
- H2O + L-Histidinol + 2 NAD+ => 3 H+ + L-Histidine + 2 NADH. L-Histidinol:NAD+ oxidoreductase, no gene assigned.
- L-Histidine <=> Urocanate + NH4+. L-Histidine ammonia-lyase, no gene assigned.
- Urocanate + H2O => 4-Imidazolone-5-propanoate. 4,5-Dihydro-4-oxo-5-imidazolepropanoate hydro-lyase (R), no gene assigned.
- H2O + 4-Imidazolone-5-propanoate => N-Formimino-L-glutamate. 4-Imidazolone-5-propanoate amidohydrolase, no gene assigned.
- H2O + N-Formimino-L-glutamate => L-Glutamate + Formamide. N-Formimino-L-glutamate formiminohydrolase, no gene assigned.
- H2O + Formamide => NH4+ + Formate. Formamide amidohydrolase, no gene assigned.
- Cys-Gly + H2O => L-Cysteine + Glycine. membrane alanyl aminopeptidase, no gene assigned.
- H2O + Oxygen + Aminoacetone <=> Methylglyoxal + H2O2 + NH3. Aminoacetone:oxygen oxidoreductase(deaminating)(flavin-containing), no gene assigned.
- Chorismate + L-Glutamine => L-Glutamate + Pyruvate + Anthranilate + H+. Chorismate pyruvate-lyase (amino-accepting), no gene assigned.
- Chorismate + L-Glutamine => L-Glutamate + 4-amino-4-deoxychorismate. Chorismate:L-glutamine amido-ligase, no gene assigned.
- 4-amino-4-deoxychorismate => Pyruvate + 4-Aminobenzoate + H+. 4-amino-4-deoxychorismate pyruvate-lyase, no gene assigned.
- 2-Amino-4-hydroxy-6-hydroxymethyl-7,8-dihydropteridine + 4-Aminobenzoate => H2O + Dihydropteroate. 2-Amino-4-hydroxy-6-hydroxymethyl-7,8-dihydropteridine:4-aminobenzoate2-amino-4-hydroxydihydropteridine-6-methenyltransferase, no gene assigned.
- 2-Amino-7,8-dihydro-4-hydroxy-6-(diphosphooxymethyl)pteridine + 4-Aminobenzoate => Diphosphate + Dihydropteroate. 2-Amino-4-hydroxy-6-hydroxymethyl-7,8-dihydropteridine-diphosphate:4-aminobenzoate2-amino-4-hydroxydihydropteridine-6-methenyltransferase, no gene assigned.
- Chorismate => Prephenate. Chorismate pyruvatemutase, no gene assigned.
- Prephenate + H+ => Phenylpyruvate + H2O + CO2. Prephenate hydro-lyase (decarboxylating), no gene assigned.
- H2O + L-Glutamine + ATP + 5'-Phosphoribosyl-N-formylglycinamide => L-Glutamate + ADP + Orthophosphate + H+ + 2-(Formamido)-N1-(5'-phosphoribosyl)acetamidine. 5'-Phosphoribosylformylglycinamide:L-glutamine amido-ligase(ADP-forming), no gene assigned.
- ATP + 2-(Formamido)-N1-(5'-phosphoribosyl)acetamidine => Aminoimidazole ribotide + ADP + Orthophosphate + 2 H+. 2-(Formamido)-N1-(5-phosphoribosyl)acetamidine cyclo-ligase(ADP-forming), no gene assigned.
- HCO3- + Aminoimidazole ribotide + ATP => ADP + 5-Carboxyamino-1-(5-phospho-D-ribosyl)imidazole + Orthophosphate. 5-amino-1-(5-phospho-D-ribosyl)imidazole:carbon-dioxide ligase (ADP-forming), no gene assigned.
- 5-Carboxyamino-1-(5-phospho-D-ribosyl)imidazole <=> 1-(5-Phospho-D-ribosyl)-5-amino-4-imidazolecarboxylate. 5-carboxyamino-1-(5-phospho-D-ribosyl)imidazole carboxymutase, no gene assigned.
- H+ + 1-(5-Phospho-D-ribosyl)-5-amino-4-imidazolecarboxylate => Aminoimidazole ribotide + CO2. 1-(5-Phospho-D-ribosyl)-5-amino-4-imidazolecarboxylate carboxy-lyase, no gene assigned.
- H2O + L-Glutamine + ATP + Xanthosine 5'-phosphate => L-Glutamate + Diphosphate + AMP + 2 H+ + GMP. Xanthosine-5'-phosphate:L-glutamine amido-ligase (AMP-forming), no gene assigned.
- ATP + GMP <=> GDP + ADP. ATP:(d)GMP phosphotransferase, no gene assigned.
- Cobamide coenzyme + H+ + GMP => Adenosine-GDP-cobinamide + alpha-Ribazole. Cobamide coenzyme + GMP >=< Adenosine-GDP-cobinamide +alpha-Ribazole, no gene assigned.
- H2O + GMP => Orthophosphate + Guanosine. Guanosine 5'-monophosphate phosphohydrolase, no gene assigned.
- H2O + Guanosine => Guanine + D-Ribose. Guanosine ribohydrolase, no gene assigned.
- D-Ribose + ATP => ADP + D-Ribose 5-phosphate + H+. ATP:D-ribose 5-phosphotransferase, no gene assigned.
- HCO3- + H2O + L-Glutamine + 2 ATP => L-Glutamate + 2 ADP + Carbamoyl phosphate + Orthophosphate + 2 H+. Carbon-dioxide:L-glutamine amido-ligase (ADP-forming,carbamate-phosphorylating), no gene assigned.
- Adenosyl cobyrinate a,c diamide + 4 L-Glutamine + 4 ATP => 4 L-Glutamate + 4 ADP + 4 Orthophosphate + Adenosyl cobyrinate hexaamide. Adenosyl cobyrinate a,c diamide + 4 L-Glutamine + 4 ATP >=<Adenosyl cobyrinate hexaamide + 4 L-Glutamate + 4 Orthophosphate +4 ADP, no gene assigned.
- D-1-Aminopropan-2-ol O-phosphate + Adenosyl cobyrinate hexaamide + ATP => ADP + Orthophosphate + Adenosyl cobinamide phosphate + 4 H+. adenosylcobinamide-phosphate synthase, no gene assigned.
- Adenosyl cobinamide phosphate + H+ + GTP => Diphosphate + Adenosine-GDP-cobinamide. Adenosyl cobinamide phosphate + GTP >=< Adenosine-GDP-cobinamide +Pyrophosphate, no gene assigned.
- H2O + UTP + L-Glutamine + ATP => L-Glutamate + ADP + CTP + Orthophosphate + 2 H+. UTP:ammonia ligase(ADP-forming), no gene assigned.
- CDP + ATP <=> ADP + CTP. ATP:nucleoside-diphosphate phosphatransferase, no gene assigned.
- 50 CTP + phosphatidate (E.coli) ** + 50 H+ <=> 50 Diphosphate + CDPdiacylglycerol (E coli) **. CDP-Diacylglycerol synthetase (Ecoli), no gene assigned.
- 50 glyc3p + CDPdiacylglycerol (E coli) ** <=> Phosphatidylglycerophosphate (Ecoli) ** + 50 CMP + 50 H+. Phosphatidylglycerol synthase (Ecoli), no gene assigned.
- Phosphatidylglycerophosphate (Ecoli) ** + 50 H2O => Phospatidylglycerol (Ecoli) ** + 50 Orthophosphate. Phosphatidylglycerol phosphate phosphatase (Ecoli), no gene assigned.
- CDPdiacylglycerol (E coli) ** + 50 L-Serine <=> phosphatidylserine (Ecoli) ** + 50 CMP + 50 H+. Phosphatidylserine synthase (Ecoli), no gene assigned.
- phosphatidylserine (Ecoli) ** + 50 H+ => Phosphatidylethanolamine (Ecoli) ** + 50 CO2. Phosphatidylserine decarboxylase (Ecoli), no gene assigned.
- Phosphatidylethanolamine (Ecoli) ** + 50 CMP + 50 H+ => 50 CDPethanolamine + 1,2-Diacylglycerol (E.coli) **. ethanolamine phosphotransferase, no gene assigned.
- 50 ATP + 1,2-Diacylglycerol (E.coli) ** => 50 ADP + phosphatidate (E.coli) ** + 50 H+. DAGK_EC, no gene assigned.
- CTP + H+ + pa170 => Diphosphate + CDP-1,2-diheptadecanoylglycerol. CDP-diacylglycerol synthetase (n-C17:0), no gene assigned.
- L-Serine + CDP-1,2-diheptadecanoylglycerol => ps170 + CMP + H+. Phosphatidylserine syntase (n-C17:0), no gene assigned.
- ps170 + H+ => pe170 + CO2. Phosphatidylserine decarboxylase (n-C17:0), no gene assigned.
- CTP + H+ + pa181 => Diphosphate + cdpdodec11eg. CDP-diacylglycerol synthetase (n-C18:1), no gene assigned.
- glyc3p + cdpdodec11eg => CMP + H+ + pgp181. Phosphatidylglycerol synthase (n-C18:1), no gene assigned.
- H2O + pgp181 => Orthophosphate + pg181. phosphatidylglycerol phosphate phosphatase (n-C18:1), no gene assigned.
- L-Serine + cdpdodec11eg => ps181 + CMP + H+. Phosphatidylserine syntase (n-C18:1), no gene assigned.
- ps181 + H+ => CO2 + pe181. Phosphatidylserine decarboxylase (n-C18:1), no gene assigned.
- pa180181 + CTP + H+ => CDP-pa180181 + Diphosphate. CDP-diacylglycerol synthetase (n-C18:0 18:1), no gene assigned.
- CDP-pa180181 + L-Serine => ps180181 + CMP + H+. Phosphatidylserine syntase (n-C18:0 18:1), no gene assigned.
- ps180181 + H+ => pe180181 + CO2. Phosphatidylserine decarboxylase (n-C18:0 18:1), no gene assigned.
- pe180181 + S-Adenosyl-L-methionine => pe190cyc + H+. PE190cyc, no gene assigned.
- CDP-pa180181 + glyc3p => CMP + H+ + pgp180181. Phosphatidylglycerol synthase (n-C18:0 18:1), no gene assigned.
- H2O + pgp180181 => Orthophosphate + pg180181. phosphatidylglycerol phosphate phosphatase (n-C18:0 18:1), no gene assigned.
- 2 pg180181 => Glycerol + clpn180181. cardiolipin synthase (n-C18:0 18:1), no gene assigned.
- 2 pg160 <=> Glycerol + clpn160. cardiolipin synthase (n-C16:0), no gene assigned.
- Glycerol + ATP => ADP + glyc3p + H+. ATP:glycerol 3-phosphotransferase, no gene assigned.
- glyc3p + Ubiquinone-8 => Ubiquinol-8 + Dihydroxyacetone phosphate. G3PD5, no gene assigned.
- FAD + glyc3p => Dihydroxyacetone phosphate + FADH2. sn-Glycerol-3-phosphate:(acceptor) 2-oxidoreductase, no gene assigned.
- glyc3p + CDP-1,2-dihexadec-9-enoylglycerol => pgp161 + CMP + H+. Phosphatidylglycerol synthase (n-C16:1), no gene assigned.
- pgp161 + H2O => Orthophosphate + pg161. phosphatidylglycerol phosphate phosphatase (n-C16:1), no gene assigned.
- glyc3p + palmACP => 1hdecg3p + ACP. glycerol-3-phosphate acyltransferase (C16:0), no gene assigned.
- palmACP + 1hdecg3p => pa160 + ACP. 1-hexadecanoyl-sn-glycerol 3-phosphate O-acyltransferase (n-C16:0), no gene assigned.
- CTP + pa160 + H+ => Diphosphate + CDP-1,2-dihexadecanoylglycerol. CDP-diacylglycerol synthetase (n-C16:0), no gene assigned.
- L-Serine + CDP-1,2-dihexadecanoylglycerol => ps160 + CMP + H+. Phosphatidylserine syntase (n-C16:0), no gene assigned.
- ps160 + H+ => pe160 + CO2. Phosphatidylserine decarboxylase (n-C16:0), no gene assigned.
- glyc3p + CDP-1,2-dihexadecanoylglycerol => CMP + H+ + pgp160. Phosphatidylglycerol synthase (n-C16:0), no gene assigned.
- H2O + pgp160 => pg160 + Orthophosphate. phosphatidylglycerol phosphate phosphatase (n-C16:0), no gene assigned.
- glyc3p + Octadecenoyl-ACP (n-C18:1ACP) => ACP + 1-octadec-11-enoyl-sn-glycerol 3-phosphate. glycerol-3-phosphate acyltransferase (C18:1), no gene assigned.
- Octadecenoyl-ACP (n-C18:1ACP) + 1-octadec-11-enoyl-sn-glycerol 3-phosphate => ACP + pa181. 1-octadec-7-enoyl-sn-glycerol 3-phosphate O-acyltransferase (n-C18:1), no gene assigned.
- glyc3p + Hexadecenoyl-ACP (n-C16:1ACP) => 1-hexadec-9-enoyl-sn-glycerol 3-phosphate + ACP. glycerol-3-phosphate acyltransferase (C16:1), no gene assigned.
- Hexadecenoyl-ACP (n-C16:1ACP) + 1-hexadec-9-enoyl-sn-glycerol 3-phosphate => pa161 + ACP. 1-hexadec-7-enoyl-sn-glycerol 3-phosphate O-acyltransferase (n-C16:1), no gene assigned.
- CTP + pa161 + H+ => Diphosphate + CDP-1,2-dihexadec-9-enoylglycerol. CDP-diacylglycerol synthetase (n-C16:1), no gene assigned.
- L-Serine + CDP-1,2-dihexadec-9-enoylglycerol => ps161 + CMP + H+. Phosphatidylserine syntase (n-C16:1), no gene assigned.
- ps161 + H+ => pe161 + CO2. Phosphatidylserine decarboxylase (n-C16:1), no gene assigned.
- glyc3p + Heptadec-ACP (n-C17:0 ACP) => 1hpdecg3p + ACP. glycerol-3-phosphate acyltransferase (C17:0), no gene assigned.
- 1hpdecg3p + Heptadec-ACP (n-C17:0 ACP) => ACP + pa170. 1-heptadecanoyl-sn-glycerol 3-phosphate O-acyltranserase (n-C17:0), no gene assigned.
- glyc3p + Octadecanoyl-ACP (n C18:0 ACP) => 1ocdg3p + ACP. glycerol-3-phosphate acyltransferase (C18:0), no gene assigned.
- 1ocdg3p + Octadecenoyl-ACP (n-C18:1ACP) => pa180181 + ACP. PA180181S, no gene assigned.
- 2 clpn180181 + S-Adenosyl-L-methionine => clpn190cyc + 2 H+. Cyclopropanation Cardiolipin(n-C19cyc), no gene assigned.
- S-Adenosyl-L-methionine + pg180181 => pg190cyc + H+. PG190cyc, no gene assigned.
- H2O + L-Glutamine => L-Glutamate + H+ + NH3. L-Glutamine amidohydrolase, no gene assigned.
- D-erythro-1-(Imidazol-4-yl)glycerol 3-phosphate => H2O + 3-(Imidazol-4-yl)-2-oxopropyl phosphate. D-erythro-1-(Imidazol-4-yl)glycerol 3-phosphate hydro-lyase, no gene assigned.
- Hydrogenobyrinate a,c diamide + H2O + Cobalt + ATP => ADP + Cob(II)yrinate a,c diamide + Orthophosphate. Hydrogenobyrinate a,c diamide + Cobalt + ATP >=<Cob(II)yrinate a,c diamide + Orthophosphate + ADP, no gene assigned.
- Cob(II)yrinate a,c diamide + H+ + NADH => Cob(I)yrinate a,c diamide + NAD+. Cob(II)yrinate a,c diamide + H+ + NADH >=<Cob(I)yrinate a,c diamide + NAD+, no gene assigned.
- Cob(I)yrinate a,c diamide + H2O + ATP => Adenosyl cobyrinate a,c diamide + Diphosphate + Orthophosphate. Cob(I)yrinate a,c diamide + ATP >=<Adenosyl cobyrinate a,c diamide + Pyrophosphate + Orthophosphate, no gene assigned.
- 2 S-Adenosyl-L-methionine + clpn160161 => clpn170cyc + 2 H+. CLPN170cyc, no gene assigned.
- 2 S-Adenosyl-L-methionine + Uroporphyrinogen III => Precorrin 2 + H+ + 2 S-Adenosyl-L-homocysteine. uroporphyrinogen methyltransferase, no gene assigned.
- H2O + Adenosine => Inosine + NH3. Adenosine aminohydrolase, no gene assigned.
- H2O + Inosine => Hypoxanthine + D-Ribose. Inosine ribohydrolase, no gene assigned.
- Hypoxanthine + H2O + NAD+ => H+ + Xanthine + NADH. Xanthine:NAD+ oxidoreductase, no gene assigned.
- H2O + 4 Porphobilinogen => Hydroxymethylbilane + 4 H+ + 4 NH3. Porphobilinogen ammonia-lyase (polymerizing), no gene assigned.
- L-Asparagine + H2O => L-Aspartate + H+ + NH3. L-Asparagine amidohydrolase, no gene assigned.
- (S)-3-Hydroxyisobutyrate + NAD+ <=> (S)-Methylmalonate semialdehyde + H+ + NADH. 3-Hydroxy-2-methylpropanoate:NAD+ oxidoreductase, no gene assigned.
- L-Serine + Indole => H2O + L-Tryptophan. L-Serine hydro-lyase (adding indoleglycerol-phosphate), no gene assigned.
- L-Serine => H2O + 2-Aminoacrylate. L-Serine hydro-lyase (deaminating), no gene assigned.
- L-Serine + CDP-pa160161 => CMP + H+ + ps160161. Phosphatidylserine syntase (n-C16:0 16:1), no gene assigned.
- H+ + ps160161 => CO2 + pe160161. Phosphatidylserine decarboxylase (n-C16:0 16:1), no gene assigned.
- H2O + IMP <=> 1-(5'-Phosphoribosyl)-5-formamido-4-imidazolecarboxamide. IMP 1,2-hydrolase (decyclizing), no gene assigned.
- H2O + 5,10-Methenyltetrahydrofolate => 10-Formyltetrahydrofolate. 5,10-Methenyltetrahydrofolate 5-hydrolase(decyclizing), no gene assigned.
- 10-Formyltetrahydrofolate + H2O => Tetrahydrofolate + Formate + H+. 10-Formyltetrahydrofolate amidohydrolase, no gene assigned.
- 5,10-Methylenetetrahydrofolate + H+ + NADH => 5-Methyltetrahydrofolate + NAD+. 5-Methyltetrahydrofolate:NADP+ oxidoreductase, no gene assigned.
- H2O + 5,10-Methylenetetrahydrofolate + 3-Methyl-2-oxobutanoate => Tetrahydrofolate + 2-Dehydropantoate. 5,10-Methylenetetrahydrofolate:3-methyl-2-oxobutanoatehydroxymethyltransferase, no gene assigned.
- NADP+ + (R)-Pantoate <=> NADPH + H+ + 2-Dehydropantoate. (R)-Pantoate:NADP+ 2-oxidoreductase, no gene assigned.
- dUMP + 5,10-Methylenetetrahydrofolate => Dihydrofolate + dTMP. 5,10-Methylenetetrahydrofolate:dUMP C-methyltransferase, no gene assigned.
- H2O + dTMP => Thymidine + Orthophosphate. Thymidylate 5'-phosphohydrolase, no gene assigned.
- Lipoamide + 4-Methyl-2-oxopentanoate + H+ => S-(3-Methylbutanoyl)-dihydrolipoamide + CO2. 4-Methyl-2-oxopentanoate:lipoamide oxidoreductase(decarboxylatingand acceptor-2-methylpropanoylating), no gene assigned.
- Dihydrolipoamide + 3-Methylbutanoyl-CoA <=> S-(3-Methylbutanoyl)-dihydrolipoamide + CoA. 3-Methylbutanoyl-CoA + Dihydrolipoamide >=<S-(3-Methylbutanoyl)-dihydrolipoamide + CoA, no gene assigned.
- D-Glycerate + NAD+ <=> 2-Hydroxy-3-oxopropanoate + H+ + NADH. (R)-Glycerate:NAD+ oxidoreductase, no gene assigned.
- Oxygen + 3-(4-Hydroxyphenyl)pyruvate => CO2 + Homogentisate. 4-Hydroxyphenylpyruvate:oxygen oxidoreductase(hydroxylating,decarboxylating), no gene assigned.
- Oxygen + Homogentisate => 4-Maleylacetoacetate + H+. Homogentisate:oxygen 1,2-oxidoreductase (decyclizing), no gene assigned.
- 4-Maleylacetoacetate => 4-Fumarylacetoacetate. 4-Maleylacetoacetate cis-trans-isomerase, no gene assigned.
- H2O + 4-Fumarylacetoacetate => Acetoacetate + Fumarate + H+. 4-Fumarylacetoacetate fumarylhydrola (R), no gene assigned.
- Hexadecenoyl-ACP (n-C16:1ACP) + H+ + NADH => palmACP + NAD+. Hexadecanoyl-[acyl-carrier protein:malonyl-CoA C-acyltransferase(decarboxylating, oxoacyl- and enoyl-reducing and thioester-hydrolysing), no gene assigned.
- Malonyl-[acyl-carrier protein] + Hexadecenoyl-ACP (n-C16:1ACP) + H+ => 3-oxo-cis-vacc-11-enoyl-[acyl-carrier protein] + CO2 + ACP. 3-oxoacyl-[acyl-carrier-protein] synthase (n-C18:1), no gene assigned.
- 3-oxo-cis-vacc-11-enoyl-[acyl-carrier protein] + NADPH + H+ => (R)-3-hydroxy-cis-vacc-11-enoyl-[acyl-carrier protein] + NADP+. 3-oxoacyl-[acyl-carrier-protein] reductase (n-C18:1), no gene assigned.
- (R)-3-hydroxy-cis-vacc-11-enoyl-[acyl-carrier protein] => H2O + trans-3-cis-11-vacceoyl-[acyl-carrier protein]. 3-hydroxyacyl-[acyl-carrier-protein] dehydratase (n-C18:1), no gene assigned.
- trans-3-cis-11-vacceoyl-[acyl-carrier protein] + H+ + NADH => Octadecenoyl-ACP (n-C18:1ACP) + NAD+. enoyl-[acyl-carrier-protein] reductase (NADH) (n-C18:1), no gene assigned.
- H+ + Octadecenoyl-ACP (n-C18:1ACP) + NADH => Octadecanoyl-ACP (n C18:0 ACP) + NAD+. Octadecanoyl-[acyl-carrier protein] synthase, no gene assigned.
- trans-Dec-2-enoyl-[acyl-carrier protein] + H+ + NADH => Decanoyl-[acyl-carrier protein] + NAD+. Decanoyl-[acyl-carrier protein]:malonyl-CoA C-acyltransferase(decarboxylating, oxoacyl- and enoyl-reducing and thioester-hydrolysing) (R), no gene assigned.
- Malonyl-[acyl-carrier protein] + Decanoyl-[acyl-carrier protein] + H+ => 3-Oxododecanoyl-[acyl-carrier protein] + CO2 + ACP. Decanoyl-[acyl-carrier protein]:malonyl-[acyl-carrier-protein] C-acyltransferase, no gene assigned.
- 3-Oxododecanoyl-[acyl-carrier protein] + NADPH + H+ => (R)-3-Hydroxydodecanoyl-[acyl-carrier protein] + NADP+. (3R)-3-Hydroxydodecanoyl-[acyl-carrier-protein]:NADP+ oxidoreductase, no gene assigned.
- (R)-3-Hydroxydodecanoyl-[acyl-carrier protein] => H2O + trans-Dodec-2-enoyl-[acyl-carrier protein]. (3R)-3-Hydroxydodecanoyl-[acyl-carrier-protein] hydro-lyase, no gene assigned.
- H+ + trans-Dodec-2-enoyl-[acyl-carrier protein] + NADH => Dodecanoyl-ACP (n-C12:0ACP) + NAD+. Dodecanoyl-[acyl-carrier protein]: malonyl-CoA C-acyltransferase(decarboxylating, oxoacyl- and enoyl-reducing andthioester-hydrolysing), no gene assigned.
- CoA + (R)-3-Hydroxydecanoyl-[acyl-carrier protein] => (S)-Hydroxydecanoyl-CoA + ACP. rhamnosyltransferase chain A, no gene assigned.
- (S)-Hydroxydecanoyl-CoA => H2O + trans-Dec-2-enoyl-CoA. (S)-Hydroxydecanoyl-CoA hydro-lyase, no gene assigned.
- NADPH + H+ + trans-Dec-2-enoyl-CoA => Decanoyl-CoA (n-C10:0CoA) + NADP+. trans-Dec-2-enoyl-CoA reductase, no gene assigned.
- 2 (S)-Hydroxydecanoyl-CoA => beta-hydroxydecanoyl-beta-hydroxydecanoyl-S-CoA + CoA. poly(3-hydroxyalkanoic acid) synthase, no gene assigned.
- beta-hydroxydecanoyl-beta-hydroxydecanoyl-S-CoA + H2O => 3-hydroxydecanoyl-3-hydroxydecanoate + CoA. unknown enzyme, no gene assigned.
- Malonyl-[acyl-carrier protein] + H+ + Heptadec-ACP (n-C17:0 ACP) => CO2 + ACP + 3-Oxoninadecanoyl-ACP. Heptadecanoyl-[acyl-carrier-protein]:malonyl-[acyl-carrier-protein]  C-acyltransferase, no gene assigned.
- NADPH + H+ + 3-Oxoninadecanoyl-ACP => NADP+ + R-3-hydroxy-ninadecanoyl-ACP. (3R)-3-Hydroxyninadecanoyl-[acyl-carrier-protein]:NADP+ oxidoreductase, no gene assigned.
- R-3-hydroxy-ninadecanoyl-ACP => H2O + Ninadecenoyl-ACP (n-C19:1ACP). (3R)-3-Hydroxyninadecanoyl-[acyl-carrier-protein] hydro-lyase, no gene assigned.
- Oxygen + Ninadecenoyl-ACP (n-C19:1ACP) + H+ + NADH => 2 H2O + CO2 + 2-hydroxy-Octadec-ACP(n-C18:1) + NAD+. Ninadecenoyl-ACP (n-C19:1ACP) 2-Oxidation, no gene assigned.
- 3-Oxotetradecanoyl-[acyl-carrier protein] + NADPH + H+ => (R)-3-Hydroxytetradecanoyl-[acyl-carrier protein] + NADP+. (3R)-3-Hydroxytetradecanoyl-[acyl-carrier-protein]:NADP+ oxidoreductase, no gene assigned.
- (R)-3-Hydroxytetradecanoyl-[acyl-carrier protein] => H2O + trans-Tetradec-2-enoyl-[acp]. (3R)-3-Hydroxypalmitoyl-[acyl-carrier-protein] hydro-lyase, no gene assigned.
- trans-Tetradec-2-enoyl-[acp] + H+ + NADH => Myristoyl-ACP (n-C14:0ACP) + NAD+. Tetradecanoyl-[acyl-carrier protein]:malonyl-CoA C-acyltransferase(decarboxylating, oxoacyl- and enoyl-reducing), no gene assigned.
- Malonyl-[acyl-carrier protein] + H+ + Myristoyl-ACP (n-C14:0ACP) => 3-Oxohexadecanoyl-[acyl-carrier protein] + CO2 + ACP. Tetradecanoyl-[acyl-carrier-protein]:malonyl-[acyl-carrier-protein]  C-acyltransferase, no gene assigned.
- 3-Oxohexadecanoyl-[acyl-carrier protein] + NADPH + H+ => R-3-hydroxy-hexadecanoyl-ACP + NADP+. (3R)-3-Hydroxyhexadecanoyl-[acyl-carrier-protein]:NADP+ oxidoreductase, no gene assigned.
- R-3-hydroxy-hexadecanoyl-ACP => H2O + Hexadecenoyl-ACP (n-C16:1ACP). (3R)-3-Hydroxyhexadecanoyl-[acyl-carrier-protein] hydro-lyase, no gene assigned.
- 2-heptyl-4-quinolone => 2-heptyl-4-quinolone[e]. HHQ release, no gene assigned.
- H2O + 5,6-Dihydrouracil <=> 3-Ureidopropionate + H+. 5,6-Dihydrouracil amidohydrolase, no gene assigned.
- NH4+[e] <=> NH4+. NH3t, no gene assigned.
- UDP + ATP <=> ADP + UTP. ATP:nucleoside-diphosphate phosphatransferase, no gene assigned.
- D-Glucose 1-phosphate + UTP + H+ <=> Diphosphate + UDPglucose. UTP:alpha-D-glucose-1-phosphate uridylyltransferase, no gene assigned.
- UDPglucose <=> UDP-D-galactose. UDPglucose 4-epimerase, no gene assigned.
- H2O + UDPglucose + 2 NAD+ => UDPglucuronate + 3 H+ + 2 NADH. UDPglucose:NAD+ oxidoreductase, no gene assigned.
- UDPglucuronate + NAD+ => CO2 + H+ + UDP-L-Ara4O + NADH. UDP-glucuronate + NAD+ >=< UDP-L-Ara4O + CO2 + NADH + H+, no gene assigned.
- 3 H2O + 3 NADP+ + Hydrogen sulfide <=> Sulfite + 3 NADPH + 5 H+. Hydrogen-sulfide:NADP+ oxidoreductase, no gene assigned.
- L-Homoserine + NAD+ <=> L-Aspartate 4-semialdehyde + H+ + NADH. L-Homoserine:NAD+ oxidoreductase, no gene assigned.
- alpha-D-Glucose <=> beta-D-Glucose. alpha-D-Glucose 1-epimerase, no gene assigned.
- beta-D-Glucose + NAD+ <=> H+ + NADH + D-Glucono-1,5-lactone. beta-D-Glucose:NAD+ 1-oxoreductase, no gene assigned.
- NADP+ + beta-D-Glucose <=> NADPH + H+ + D-Glucono-1,5-lactone. beta-D-Glucose:NADP+ 1-oxoreductase, no gene assigned.
- beta-D-Glucose + H+ + ATP => ADP + beta-D-Glucose 6-phosphate. ATP: beta-D-glucose 6-phosphotransferase, no gene assigned.
- dAMP + H2O <=> Orthophosphate + Deoxyadenosine. 2'-Deoxyadenosine 5'-monophosphate phosphohydrolase, no gene assigned.
- H2O + Deoxyadenosine => Deoxyinosine + NH3. Deoxyadenosine aminohydrolase, no gene assigned.
- (S)-3-Hydroxy-3-methylglutaryl-CoA <=> H2O + 3-Methylglutaconyl-CoA. (S)-3-Hydroxy-3-methylglutaryl-CoA hydro-lyase, no gene assigned.
- CMP + ATP <=> ADP + CDP. ATP:CMP phosphotransferase, no gene assigned.